SRR9205558.asm1 (Gibbons-Lab/2021_microbiome_course_data): Valine, leucine, and isoleucine metabolism
Organism: an organism or community that the file does not name
22 reactions and 23 genes.
The model file names no subsystems; reactions are grouped by the subsystem or pathway that their identifiers have in BiGG, VMH, KEGG or MetaCyc, so a group may be only a fragment of its pathway.

- L-Alanine + (S)-Methylmalonate semialdehyde <=> L-3-Amino-isobutanoate + Pyruvate in the cytosol. L 3 aminoisobutyrate transaminase, encoded by k141_87_68.
- 2-Oxobutanoate + H+ + Pyruvate => (S)-2-Aceto-2-hydroxybutanoate + CO2 in the cytosol. 2-aceto-2-hydroxybutanoate synthase (EC 2.2.1.6), encoded by k141_105_61 or k141_128_38 or k141_67_143 or (k141_105_61 and k141_20_168) or (k141_20_168 and k141_67_143). Rhea 27654, 27655; KEGG R08648; MetaNetX MNXR95260.
- (S)-2-Aceto-2-hydroxybutanoate + H+ + NADPH <=> (R)-2,3-Dihydroxy-3-methylpentanoate + NADP+ in the cytosol. Ketol-acid reductoisomerase (2-Acetolactate) (EC 1.1.1.86), encoded by k141_67_140. Rhea 13493, 13494; MetaNetX MNXR100902.
- (R)-2,3-Dihydroxy-3-methylpentanoate => (S)-3-Methyl-2-oxopentanoate + H2O in the cytosol. Dihydroxy-acid dehydratase (2,3-dihydroxy-3-methylpentanoate) (EC 4.2.1.9), encoded by k141_67_144. Rhea 27694, 27695; KEGG R05070; MetaNetX MNXR97359.
- 2-Oxoglutarate + L-Isoleucine <=> (S)-3-Methyl-2-oxopentanoate + L-Glutamate in the cytosol. Isoleucine transaminase (EC 2.6.1.42), encoded by k141_115_270. Rhea 24801, 24802; KEGG R02199; MetaNetX MNXR96228.
- 2-Oxoglutarate + L-Leucine <=> 4-Methyl-2-oxopentanoate + L-Glutamate in the cytosol. Leucine transaminase (EC 2.6.1.42, 2.6.1.6, 2.6.1.67), encoded by k141_115_270. Rhea 18321, 18322; KEGG R01090; MetaNetX MNXR96229.
- 4-Methyl-2-oxopentanoate + L-Glutamate => 2-Oxoglutarate + L-Leucine in the cytosol. Leucine transaminase (irreversible) (EC 2.6.1.42, 2.6.1.6, 2.6.1.67), encoded by k141_115_229. Rhea 18321, 18322; KEGG R01090; MetaNetX MNXR96229.
- 2-Oxoglutarate + L-Valine <=> 3-Methyl-2-oxobutanoate + L-Glutamate in the cytosol. Valine transaminase (EC 2.6.1.42, 2.6.1.6), encoded by k141_115_270 or k141_73_41. Rhea 24813, 24814; KEGG R01214; MetaNetX MNXR96230.
- 3-Methyl-2-oxobutanoate + Acetyl-CoA + H2O => 3-Carboxy-3-hydroxy-4-methylpentanoate + CoA + H+ in the cytosol. 2-isopropylmalate synthase (EC 2.3.3.13), encoded by k141_38_2 or k141_38_5. Rhea 21524, 21525; KEGG R01213; MetaNetX MNXR100879.
- 2-Isopropylmaleate + H2O <=> 3-Carboxy-3-hydroxy-4-methylpentanoate in the cytosol. 2-isopropylmalate hydratase (EC 4.2.1.33), encoded by k141_38_3 or k141_38_4 or (k141_38_3 and k141_38_4). Rhea 16293, 16294; KEGG R03968; MetaNetX MNXR100826.
- 3-Methyl-2-oxobutanoate + L-Alanine <=> Pyruvate + L-Valine in the cytosol. Valine-pyruvate aminotransferase (EC 2.6.1.66), encoded by k141_116_365 or k141_84_23. Rhea 22912, 22913; KEGG R01215; MetaNetX MNXR105217.
- H+ + 2 Pyruvate => (S)-2-Acetolactate + CO2 in the cytosol. Acetolactate synthase (EC 2.2.1.6), encoded by k141_105_61 or k141_128_38 or k141_67_143 or (k141_105_61 and k141_20_168) or (k141_20_168 and k141_67_143). Rhea 25249, 25250; KEGG R00226; MetaNetX MNXR95271.
- (R)-2,3-Dihydroxy-3-methylbutanoate + NADP+ <=> (S)-2-Acetolactate + H+ + NADPH in the cytosol. Ketol-acid reductoisomerase (2,3-dihydroxy-3-methylbutanoate) (EC 1.1.1.383, 1.1.1.86), encoded by k141_67_140. Rhea 22068, 22069; KEGG R04439; MetaNetX MNXR97523.
- (R)-2,3-Dihydroxy-3-methylbutanoate => 3-Methyl-2-oxobutanoate + H2O in the cytosol. Dihydroxy-acid dehydratase (2,3-dihydroxy-3-methylbutanoate) (EC 4.2.1.9), encoded by k141_67_144. Rhea 24809, 24810; KEGG R04441; MetaNetX MNXR97358.
- 2 methylbutyraldehyde + NADH <=> H+ + Isobutanol + NAD+ in the cytosol. IBHH, encoded by k141_116_419.
- 3-Carboxy-2-hydroxy-4-methylpentanoate + NAD+ => 3-Carboxy-4-methyl-2-oxopentanoate + H+ + NADH in the cytosol. 3-isopropylmalate dehydrogenase (EC 1.1.1.85), encoded by k141_38_6 or k141_67_136. Rhea 10892, 10893; KEGG R04426; MetaNetX MNXR100878.
- 3-Carboxy-4-methyl-2-oxopentanoate + H+ => 4-Methyl-2-oxopentanoate + CO2 in the cytosol. 2-Oxo-4-methyl-3-carboxypentanoate decarboxylation (EC 1.1.1.85), encoded by k141_38_6 or k141_67_136 (can also be spontaneous). Rhea 25078, 25079; KEGG R01652; MetaNetX MNXR102180.
- 3-Carboxy-2-hydroxy-4-methylpentanoate <=> 2-Isopropylmaleate + H2O in the cytosol. 3-isopropylmalate dehydratase (EC 4.2.1.33), encoded by k141_38_3 or k141_38_4 or (k141_38_3 and k141_38_4). Rhea 10676, 10677; KEGG R04001; MetaNetX MNXR100827.
- 3-Methylbutanoic acid + ATP + CoA => AMP + Isovaleryl-CoA + Diphosphate in the cytosol. Isovaleryl CoA synthetase, encoded by k141_27_58.
- FAD + 2-methylbutanoyl-CoA => Trans-2-Methylbut-2-enoyl-CoA + FADH2 + 4 H+ in the cytosol. MB2CFO, encoded by k141_105_50.
- L-Threonine => 2-Oxobutanoate + Ammonium in the cytosol. L-threonine deaminase (EC 4.3.1.19), encoded by k141_128_19 or k141_20_88 or k141_67_143. Rhea 22108, 22109; KEGG R00996; MetaNetX MNXR104714.
- 2-Oxobutanoate + Hydroxy ethyl Thiamin diphosphate => (S)-2-Aceto-2-hydroxybutanoate + Thiamine diphosphate in the cytosol. Isoleucine biosynthesi step i, encoded by k141_67_143. MetaNetX MNXR105294.